Inositol phosphate metabolism in Eubacterium limosum (strain KIST612)
Subsystem of Path2Models BMID000000140400, a genome-scale metabolic model of Eubacterium limosum (strain KIST612). It holds 1 reaction and 6 genes.
The model assigns no subsystems; reactions are grouped by the KEGG pathway of their KEGG reaction, so a group may be only a fragment of its pathway. Arrows are two-way because the pipeline did not curate directions.

- glycerone phosphate <-> D-glyceraldehyde 3-phosphate in the intracellular. D-glyceraldehyde-3-phosphate aldose-ketose-isomerase (EC 5.3.1.1), encoded by ELI_0663 or ELI_2469 or ELI_4298 or ELI_4499 or MetaCyc_GH0C_662_MONOMER or MetaCyc_GH0C_4358_MONOMER.